Pathway: Homologous recombination - Tissierella sp. Yu-01
KEGG pathway tis03440
Organism: Tissierella sp. Yu-01 (Prokaryotes > Bacteria > other Bacillota > Tissierella)
The steps and any description are KEGG's general ones. This genome's genes are matched to them by orthology.
Class: Genetic Information Processing > Replication and repair

## Genes
- recJ (P3962_04590): single-stranded-DNA-specific exonuclease RecJ [K07462; EC 3.1.-.-]
- P3962_11550: single-stranded DNA-binding protein [K03111]
- recF (P3962_11345): DNA replication/repair protein RecF [K03629]
- recO (P3962_03105): DNA repair protein RecO [K03584]
- recR (P3962_11840): recombination mediator RecR [K06187]
- recA (P3962_04075): recombinase RecA [K03553]
- polA (P3962_02675): DNA polymerase I [K02335; EC 2.7.7.7]
- ruvA (P3962_04640): Holliday junction branch migration protein RuvA [K03550]
- ruvB (P3962_04635): Holliday junction branch migration DNA helicase RuvB [K03551; EC 5.6.2.4]
- ruvC (P3962_04645): crossover junction endodeoxyribonuclease RuvC [K01159; EC 3.1.21.10]
- recG (P3962_04355): ATP-dependent DNA helicase RecG [K03655; EC 5.6.2.4]
- P3962_13380: ATP-dependent RecD-like DNA helicase [K03581; EC 3.1.11.5]
- P3962_00960: DNA polymerase III subunit alpha [K02337; EC 2.7.7.7]
- polC (P3962_05025): DNA polymerase III subunit alpha [K03763; EC 2.7.7.7]
- dnaN (P3962_11335): DNA polymerase III subunit beta [K02338; EC 2.7.7.7]
- dnaX (P3962_11830): DNA polymerase III subunit gamma/tau [K02343; EC 2.7.7.7]
- holA (P3962_02960): DNA polymerase III subunit delta [K02340; EC 2.7.7.7]
- holB (P3962_12250): DNA polymerase III subunit delta' [K02341; EC 2.7.7.7]
- priA (P3962_04435): primosomal protein N' [K04066; EC 5.6.2.4]
